Vitamin B2 metabolism in Paenibacillus lactis 154
Subsystem of AGORA 1.03 Paenibacillus lactis 154, a genome-scale metabolic model of Paenibacillus lactis 154. It holds 16 reactions and 23 genes.

1. 3,4-Dihydroxy-2-butanone-4-phosphate synthase (DB4PS), EC 4.1.99.12
   D-ribulose 5-phosphate(2-) → 3,4-dihydroxy-2-butanone 4-phosphate + Formate + H+  (cytosol)
   Genes: 743719.3.peg.2626

2. riboflavin synthase (RBFSa), EC 2.5.1.78, 2.5.1.9
   4-(1-D-Ribitylamino)-5-aminouracil + 3,4-dihydroxy-2-butanone 4-phosphate → 6,7-Dimethyl-8-(1-D-ribityl)lumazine + 2 H2O + phosphate  (cytosol)
   Genes: 743719.3.peg.2628

3. riboflavin synthase (RBFSb), EC 2.5.1.9
   2 6,7-Dimethyl-8-(1-D-ribityl)lumazine → 4-(1-D-Ribitylamino)-5-aminouracil + Riboflavin  (cytosol)
   Genes: 743719.3.peg.2625

4. flavin reductase (NAD) (FLVRx), EC 1.5.1.36, 1.5.1.41
   H+ + NADH + Riboflavin → NAD+ + Reduced riboflavin  (cytosol)
   Genes: g.27495.CDS.1465 or g.27495.CDS.2159

5. Riboflavin Kinase (RBFK), EC 2.7.1.26
   ATP + Riboflavin → ADP + FMN + H+  (cytosol)
   Genes: 743719.3.peg.1544

6. FMN Adenylyltransferase (FMNAT), EC 2.7.7.2
   ATP + FMN + H+ → FAD + Diphosphate  (cytosol)
   Genes: 743719.3.peg.1544

7. FMN reductase (FMNRx), EC 1.5.1.-, 1.5.1.36, 1.5.1.39
   FMN + H+ + NADH → Reduced FMN + NAD+  (cytosol)
   Genes: g.27495.CDS.3684 or g.27495.CDS.196 or g.27495.CDS.1727

8. Ferroxidase (FERO), EC 1.16.3.1
   4 Fe2+ + 4 H+ + O2 → 4 Fe3+ + 2 H2O  (cytosol)
   Genes: g.27495.CDS.3401 or g.27495.CDS.198

9. GTP cyclohydrolase II (GTPCII)
   GTP + 3 H2O → 2,5-Diamino-6-hydroxy-4-(5-phosphoribosylamino)-pyrimidine + Formate + 2 H+ + Diphosphate  (cytosol)
   Genes: g.27495.CDS.2711 or g.27495.CDS.2715

10. diaminohydroxyphosphoribosylaminopyrimidine deaminase (DHPPDA)
   2,5-Diamino-6-hydroxy-4-(5-phosphoribosylamino)-pyrimidine + H2O + H+ → 5-Amino-6-(5-phosphoribosylamino)uracil + Ammonium  (cytosol)
   Genes: (g.27495.CDS.2630 and g.27495.CDS.2630) or g.27495.CDS.3970

11. 5-amino-6-(5-phosphoribosylamino)uracil reductase (APRAUR), EC 1.1.1.193
   5-Amino-6-(5-phosphoribosylamino)uracil + H+ + NADPH → 5-Amino-6-(5-phosphoribitylamino)uracil + NADP+  (cytosol)
   Genes: 743719.3.peg.2624

12. pyrimidine phosphatase (PMDPHT), EC 3.1.3.-, 3.1.3.104
   5-Amino-6-(5-phosphoribitylamino)uracil + H2O → 4-(1-D-Ribitylamino)-5-aminouracil + phosphate  (cytosol)
   Genes: unknown gene

13. GTP cyclohydrolase II (25drapp) (GTPCII2), EC 3.5.4.25
   GTP + 3 H2O → 2,5-Diamino-6-(ribosylamino)-4-(3H)-pyrimidinone 5-phosphate + Formate + 2 H+ + Diphosphate  (cytosol)
   Genes: 743719.3.peg.1984 or 743719.3.peg.2626

14. diaminohydroxyphosphoribosylaminopryrimidine deaminase (25drapp) (DHPPDA2), EC 3.5.4.26
   2,5-Diamino-6-(ribosylamino)-4-(3H)-pyrimidinone 5-phosphate + H2O + H+ → 5-Amino-6-(5-phosphoribosylamino)uracil + Ammonium  (cytosol)
   Genes: 743719.3.peg.2624

15. GTP diphosphokinase (GTPDPK), EC 2.7.6.5
   ATP + GTP → AMP + Guanosine 3-diphosphate 5-triphosphate + H+  (cytosol)
   Genes: g.27495.CDS.5983 or (g.27495.CDS.1855 or g.27495.CDS.241)

16. 5-Nucleotidase (dTMP) (NTD5_a), EC 3.1.3.35, 3.1.3.5, 3.1.3.89
   H2O + NMN → phosphate + N-Ribosylnicotinamide  (cytosol)
   Genes: g.27495.CDS.472 or g.27495.CDS.409 or g.27495.CDS.5654